One subsystem of 2015_09_22 (marichards/methanococcus), a genome-scale metabolic model of an organism or community that the file does not name: 3 reactions and 1 gene.

reaction | equation | compartment | EC | gene rule | PMID
Propinol adenylate:CoA ligase (AMP-forming) | CoA + Propionyladenylate -> AMP + Propionyl-CoA | cytosol | 6.2.1.1, 6.2.1.17 | mmp0148 | -
Propanoate:CoA ligase (ADP-forming) | CoA + ATP + Propionate <-> Phosphate + ADP + Propionyl-CoA | cytosol | 6.2.1.13 | mmp0148 | -
Propanoate:CoA ligase (AMP-forming) | PPi + Propionyladenylate -> H+ + ATP + Propionate | cytosol | 6.2.1.1, 6.2.1.17 | mmp0148 | -

Subsystem: Protein Acetylation and Deacetylation in Bacteria